# Phosphotransferase system (PTS) - Chlamydia psittaci RD1
KEGG pathway chr02060
Organism: Chlamydia psittaci RD1 (Prokaryotes > Bacteria > Chlamydiota > Chlamydia)
The steps and any description are KEGG's general ones. This genome's genes are matched to them by orthology.
Class: Environmental Information Processing > Membrane transport

## Interactions and regulation (reference wiring, genes placed by orthology)
Key: -> activation, -| inhibition, => induced expression, =| repressed expression, --- binding, -+- dissociation, ..> indirect effect, -/- lost interaction, ... state change.
Cpsi_3311 [ptsI] -> Cpsi_3301 [ptsH] (phosphorylation)
Nitrogen is linked to Cpsi_3441 [ptsN]/Cpsi_3451 [ptsN] (relation type not given)

## Genes
Cpsi_3311: putative phosphoenolpyruvate-protein phosphotransferase [K08483; EC 2.7.3.9]
Cpsi_3301: putative Phosphotransferase system, phosphocarrier protein [K02784]
Cpsi_3441: PTS system, IIa component [K02806; EC 2.7.1.-]
Cpsi_3451: PTS system, IIa component [K02806; EC 2.7.1.-]
